Polyketide sugar unit biosynthesis in Lactobacillus plantarum ZJ316
Subsystem of Path2Models BMID000000142548, a genome-scale metabolic model of Lactobacillus plantarum ZJ316. It holds 1 reaction and 1 gene.
The model assigns no subsystems; reactions are grouped by the KEGG pathway of their KEGG reaction, so a group may be only a fragment of its pathway. Arrows are two-way because the pipeline did not curate directions.

1. dTDPglucose 4,6-hydro-lyase, EC 4.2.1.46
   H2O + dTDP-4-dehydro-6-deoxy-alpha-D-glucose <=> dTDP-alpha-D-glucose  (intracellular)
   Genes: zj316_1217